AGORA2 Cutibacterium acnes PRP 38: Arginine and proline metabolism
Organism: Cutibacterium acnes PRP 38
27 reactions and 33 genes.

reaction | equation | compartment | EC | gene rule | PMID
1-Pyrroline-4-hydroxy-2-carboxylate aminohydrolase (decyclizing) | 1-Pyrroline-4-hydroxy-2-carboxylate + H2O + H+ ⇌ 2,5-Dioxopentanoate + Ammonium | cytosol | 3.5.4.22 | WP_002514517.1 or TICEST70_RS10250 | -
5-deoxyadenosine nuclosidase | 5-Deoxyadenosine + H2O → 5-deoxyribose + Adenine | cytosol | - | - | -
acetylglutamate kinase | N-acetyl-L-glutamate(2-) + ATP → N-acetyl-L-gamma-glutamyl phosphate(3-) + ADP | cytosol | 2.7.2.8 | 1136877.3.2087_19.peg | -
acetylornithine transaminase | N(2)-acetyl-L-ornithine + 2-Oxoglutarate ⇌ 2-acetamido-5-oxopentanoate + L-glutamate | cytosol | 2.6.1.11 | 1136877.3.2088_7.peg | -
glutamate 5-kinase | ATP + L-glutamate → ADP + L-Glutamate 5-phosphate | cytosol | 2.7.2.11 | 1136877.3.1580.peg | -
Glutamate-5-semialdehyde dehydrogenase, reversible | L-Glutamate 5-phosphate + H+ + NADPH ⇌ L-Glutamate 5-semialdehyde + NADP+ + phosphate | cytosol | 1.2.1.41 | 1136877.3.1581.peg | -
L-Ornithine:2-oxo-acid aminotransferase | 2-Oxocarboxylate + Ornithine ⇌ L-Glutamate 5-semialdehyde + H+ + L-2-Amino acid | cytosol | - | WP_002523651.1 | -
L-ornithine:2-oxoglutarate aminotransferase | 2-Oxoglutarate + Ornithine ⇌ 3,4-Dihydro-2H-Pyrrole-2-carboxylate + L-glutamate + H2O + H+ | cytosol | - | WP_002523651.1 | -
Adenosylmethionine Decarboxylase | S-Adenosyl-L-methionine + H+ → S-Adenosylmethioninamine + CO2 | cytosol | 4.1.1.50 | - | -
allophanate hydrolase | Allophanate + H2O + 3 H+ → 2 CO2 + 2 Ammonium | cytosol | 3.5.1.54 | (WP_002519980.1 or WP_002523004.1) or (TICEST70_RS06270 and TICEST70_RS06265) | -
L-Arginine:glycine amidinotransferase | 4-Aminobutanoate + L-arginine ⇌ 4-Guanidinobutanoate + Ornithine | cytosol | - | WP_002523101.1 or TICEST70_RS05485 | -
ornithine cyclodeaminase | Ornithine → Ammonium + L-proline | cytosol | 4.3.1.12 | 1136877.3.654.peg | -
L-ProlineNADP+ 5-oxidoreductase | NADP+ + L-proline ⇌ 1-Pyrroline-5-carboxylate + 2 H+ + NADPH | cytosol | 1.5.1.2 | WP_002517422.1 or TICEST70_RS06095 | -
L-ProlineNAD+ 5-Oxidoreductase | NAD+ + L-proline → 1-Pyrroline-5-carboxylate + 2 H+ + NADH | cytosol | 1.5.1.2, 1.5.99.8 | TICEST70_RS06095 or WP_002517422.1 | -
Proline Dehydrogenase | FAD + L-proline → 1-Pyrroline-5-carboxylate + FADH2 + H+ | cytosol | 1.5.-.-, 1.5.99.8 | TICEST70_RS06110 or TICEST70_RS04720 | -
ornithine transaminase | 2-Oxoglutarate + Ornithine → L-Glutamate 5-semialdehyde + L-glutamate | cytosol | 2.6.1.13 | WP_002523651.1 | -
Arginine deiminase | L-arginine + H2O → L-citrulline + Ammonium | cytosol | 3.5.3.6 | (TICEST70_RS04845 or WP_002515158.1) or (WP_002515158.1 or TICEST70_RS04845) | -
Carbamate kinase | ATP + CO2 + Ammonium ⇌ ADP + Carbamoyl phosphate + 2 H+ | cytosol | 2.7.2.2 | TICEST70_RS04835 or WP_002523618.1 | -
N-acetylornithine carbamoyltransferase | N(2)-acetyl-L-ornithine + Carbamoyl phosphate → N-Acetyl-L-citrulline + phosphate | cytosol | 2.1.3.9 | WP_002522784.1 or TICEST70_RS07655 | -
Creatinine iminohydrolase | creatinine + H2O + H+ ⇌ N-Methylhydantoin + Ammonium | cytosol | - | TICEST70_RS10260 | -
L-Erythro-4-Hydroxyglutamate:2-Oxoglutarate Aminotransferase | 2-Oxoglutarate + erythro-4-hydroxy-L-glutamate(1-) → 4-hydroxy-2-oxoglutarate(2-) + L-glutamate | cytosol | 2.6.1.1 | TICEST70_RS12625 or TICEST70_RS03635 | -
2-dehydro-3-deoxy-phosphogluconate aldolase | 4-hydroxy-2-oxoglutarate(2-) ⇌ glyoxylate + Pyruvate | cytosol | 4.1.2.14 | ((TICEST70_RS08595 or TICEST70_RS05855) and (TICEST70_RS05855 or TICEST70_RS08595)) or (TICEST70_RS08595 or TICEST70_RS05855) | -
gamma-glutamyl-gamma aminobutyric acid dehydrogenase | gamma-glutamyl-gamma-butyraldehyde + H2O + NADP+ ⇌ gamma-glutamyl-gamma aminobutyric acid + 2 H+ + NADPH | cytosol | 1.2.1.- | TICEST70_RS06100 or WP_002523027.1 | -
Gamma-glutamyl-gamma aminobutyric acid dehydrogenase, NAD | gamma-glutamyl-gamma-butyraldehyde + H2O + NAD+ ⇌ gamma-glutamyl-gamma aminobutyric acid + 2 H+ + NADH | cytosol | 1.2.1.- | WP_002523027.1 or TICEST70_RS06100 | -
methylthioadenosine nucleosidase | 5-Methylthioadenosine + H2O → 5-Methylthio-D-ribose + Adenine | cytosol | 3.2.2.16 | TICEST70_RS02630 and (TICEST70_RS02630 or WP_002518978.1) | -
Proline dehydrogenase (trans-4-Hydroxy-L-proline) | trans-4-hydroxy-L-proline + FAD ⇌ L-1-Pyrroline-3-hydroxy-5-carboxylate + FADH2 + H+ | cytosol | 1.5.99.8 | TICEST70_RS04720 or TICEST70_RS06110 | -
Succinylarginine dihydrolase | 2 H2O + 2 H+ + N2-Succinyl-L-arginine → CO2 + 2 Ammonium + N2-Succinyl-L-ornithine | cytosol | 2.6.1.69 | TICEST70_RS04845 or WP_002515158.1 | -